# Cardiolipin Biosynthesis CL(18:1(9Z)/16:0/22:5(7Z,10Z,13Z,16Z,19Z)/16:0) (SMP0028914, PW029791)

Organism: Homo sapiens
Category: Metabolic

## Summary
Cardiolipin (CL) is an important component of the inner mitochondrial membrane where it constitutes about 20% of the total lipid composition. It is essential for the optimal function of numerous enzymes that are involved in mitochondrial energy metabolism. (Wikipedia) Cardiolipin biosynthesis occurs mainly in the mitochondria, but there also exists an alternative synthesis route for CDP-diacylglycerol that takes place in the endoplasmic reticulum. This second route may supplement this pathway. All membrane-localized enzymes are coloured dark green in the image. First, dihydroxyacetone phosphate (or glycerone phosphate) from glycolysis is used by the cytosolic enzyme glycerol-3-phosphate dehydrogenase [NAD(+)] to synthesize sn-glycerol 3-phosphate. Second, the mitochondrial outer membrane enzyme glycerol-3-phosphate acyltransferase esterifies an acyl-group to the sn-1 position of sn-glycerol 3-phosphate to form 1-acyl-sn-glycerol 3-phosphate (lysophosphatidic acid or LPA). Third, the enzyme 1-acyl-sn-glycerol-3-phosphate acyltransferase converts LPA into phosphatidic acid (PA or 1,2-diacyl-sn-glycerol 3-phosphate) by esterifying an acyl-group to the sn-2 position of the glycerol backbone. PA is then transferred to the inner mitochondrial membrane to continue cardiolipin synthesis. Fourth, magnesium-dependent phosphatidate cytidylyltransferase catalyzes the conversion of PA into CDP-diacylglycerol. Fifth, CDP-diacylglycerol--glycerol-3-phosphate 3-phosphatidyltransferase synthesizes phosphatidylglycerophosphate (PGP). Sixth, phosphatidylglycerophosphatase and protein-tyrosine phosphatase dephosphorylates PGP to form phosphatidylglycerol (PG). Last, cardiolipin synthase catalyzes the synthesis of cardiolipin by transferring a phosphatidyl group from a second CDP-diacylglycerol to PG. It requires a divalent metal cation cofactor.

## Steps
1. NADH + Dihydroxyacetone phosphate + Hydrogen Ion => NAD + Glycerol 3-phosphate; enzyme: Glycerol-3-phosphate dehydrogenase [NAD(+)], cytoplasmic (GPD1)
2. Oleoyl-CoA + Glycerol 3-phosphate => Coenzyme A + LPA(18:1(9Z)/0:0); enzyme: Glycerol-3-phosphate acyltransferase 1, mitochondrial (GPAM)
3. LPA(18:1(9Z)/0:0) + Palmityl-CoA => Coenzyme A + PA(18:1(9Z)/16:0); enzyme: 1-acyl-sn-glycerol-3-phosphate acyltransferase epsilon (AGPAT5)
4. PA(18:1(9Z)/16:0) + Cytidine triphosphate => CDP-DG(18:1(9Z)/16:0) + Pyrophosphate; enzyme: Phosphatidate cytidylyltransferase 2 (CDS2); EC 2.7.7.41
5. CDP-DG(18:1(9Z)/16:0) + Glycerol 3-phosphate => Cytidine monophosphate + PGP(18:1(9Z)/16:0); enzyme: CDP-diacylglycerol--glycerol-3-phosphate 3-phosphatidyltransferase, mitochondrial (PGS1); EC 2.7.8.5
6. PGP(18:1(9Z)/16:0) + Water => PG(18:1(9Z)/16:0) + Phosphate; enzyme: Phosphatidylglycerophosphatase and protein-tyrosine phosphatase 1 (PTPMT1)
7. PG(18:1(9Z)/16:0) + CDP-DG(22:5(7Z,10Z,13Z,16Z,19Z)/16:0) => Cytidine monophosphate + CL(18:1(9Z)/16:0/22:5(7Z,10Z,13Z,16Z,19Z)/16:0); enzyme: Cardiolipin synthase (CRLS1)

## Linked pathways
Glycolysis via Dihydroxyacetone phosphate

## Proteins
Phosphatidate cytidylyltransferase 2 (CDS2, O95674); Cardiolipin synthase (CRLS1, Q9UJA2); CDP-diacylglycerol--glycerol-3-phosphate 3-phosphatidyltransferase, mitochondrial (PGS1, Q32NB8); Glycerol-3-phosphate acyltransferase 1, mitochondrial (GPAM, Q9HCL2); Glycerol-3-phosphate dehydrogenase [NAD(+)], cytoplasmic (GPD1, P21695); Phosphatidylglycerophosphatase and protein-tyrosine phosphatase 1 (PTPMT1, Q8WUK0); 1-acyl-sn-glycerol-3-phosphate acyltransferase epsilon (AGPAT5, Q9NUQ2)

## Metabolites
CDP-DG(18:1(9Z)/16:0); CDP-DG(22:5(7Z,10Z,13Z,16Z,19Z)/16:0); CL(18:1(9Z)/16:0/22:5(7Z,10Z,13Z,16Z,19Z)/16:0); Coenzyme A; Cytidine monophosphate; Cytidine triphosphate; Dihydroxyacetone phosphate; Glycerol 3-phosphate; Hydrogen Ion; LPA(18:1(9Z)/0:0); NAD; NADH; Oleoyl-CoA; PA(18:1(9Z)/16:0); PG(18:1(9Z)/16:0); PGP(18:1(9Z)/16:0); Palmityl-CoA; Phosphate; Pyrophosphate; Water

## References
PMID 16678169, PMID 21173190, PMID 22409430, PMID 18238778, PMID 16460752, PMID 24549054, PMID 7772607, PMID 14702039, PMID 17974005